Cardiolipin Biosynthesis CL(18:1(9Z)/22:6(4Z,7Z,10Z,13Z,16Z,19Z)/22:5(4Z,7Z,10Z,13Z,16Z)/20:3(11Z,14Z,17Z)) (SMP0293932, PW299559)

Organism: Mus musculus
Category: Metabolite Pathway / Metabolic
Propagated by homology from PW218085

Summary:
Cardiolipin (CL) is an important component of the inner mitochondrial membrane where it constitutes about 20% of the total lipid composition. It is essential for the optimal function of numerous enzymes that are involved in mitochondrial energy metabolism (Wikipedia). Cardiolipin biosynthesis occurs mainly in the mitochondria, but there also exists an alternative synthesis route for CDP-diacylglycerol that takes place in the endoplasmic reticulum. This second route may supplement this pathway. All membrane-localized enzymes are coloured dark green in the image. First, dihydroxyacetone phosphate (or glycerone phosphate) from glycolysis is used by the cytosolic enzyme glycerol-3-phosphate dehydrogenase [NAD(+)] to synthesize sn-glycerol 3-phosphate. Second, the mitochondrial outer membrane enzyme glycerol-3-phosphate acyltransferase esterifies an acyl-group to the sn-1 position of sn-glycerol 3-phosphate to form 1-acyl-sn-glycerol 3-phosphate (lysophosphatidic acid or LPA). Third, the enzyme 1-acyl-sn-glycerol-3-phosphate acyltransferase converts LPA into phosphatidic acid (PA or 1,2-diacyl-sn-glycerol 3-phosphate) by esterifying an acyl-group to the sn-2 position of the glycerol backbone. PA is then transferred to the inner mitochondrial membrane to continue cardiolipin synthesis. Fourth, magnesium-dependent phosphatidate cytidylyltransferase catalyzes the conversion of PA into CDP-diacylglycerol. Fifth, CDP-diacylglycerol--glycerol-3-phosphate 3-phosphatidyltransferase synthesizes phosphatidylglycerophosphate (PGP). Sixth, phosphatidylglycerophosphatase and protein-tyrosine phosphatase dephosphorylates PGP to form phosphatidylglycerol (PG). Last, cardiolipin synthase catalyzes the synthesis of cardiolipin by transferring a phosphatidyl group from a second CDP-diacylglycerol to PG. It requires a divalent metal cation cofactor.

Reactions among these elements:
1. Dihydroxyacetone phosphate + NADH => Glycerol 3-phosphate + NAD; catalyst: Glycerol-3-phosphate dehydrogenase [NAD(+)], cytoplasmic (Gpd1)
2. Oleoyl-CoA + Glycerol 3-phosphate => Coenzyme A + LysoPA(18:1(9Z)/0:0); catalyst: Glycerol-3-phosphate acyltransferase (Gpam), glycerol-3-phosphate acyltransferase
3. LysoPA(18:1(9Z)/0:0) + Docosahexaenoyl-CoA => PA(18:1(9Z)/22:6(4Z,7Z,10Z,13Z,16Z,19Z)) + Coenzyme A; catalyst: 1-Acyl-sn-glycerol-3-phosphate acyltransferase epsilon (Agpat5)
4. Cytidine triphosphate + PA(18:1(9Z)/22:6(4Z,7Z,10Z,13Z,16Z,19Z)) => Pyrophosphate + CDP-DG(18:1(9Z)/22:6(4Z,7Z,10Z,13Z,16Z,19Z)); catalyst: Phosphatidate cytidylyltransferase 2 (Cds2)
5. CDP-DG(18:1(9Z)/22:6(4Z,7Z,10Z,13Z,16Z,19Z)) + Glycerol 3-phosphate => PGP(18:1(9Z)/22:6(4Z,7Z,10Z,13Z,16Z,19Z)) + Cytidine monophosphate; catalyst: CDP-diacylglycerol--glycerol-3-phosphate 3-phosphatidyltransferase, mitochondrial (Pgs1)

Proteins:
Glycerol-3-phosphate dehydrogenase [NAD(+)], cytoplasmic (Gpd1, P13707); Glycerol-3-phosphate dehydrogenase [NAD(+)], cytoplasmic (Gpd1, Q5DTS5); 1-Acyl-sn-glycerol-3-phosphate acyltransferase epsilon (Agpat5, Q9D1E8); 1-acyl-sn-glycerol-3-phosphate acyltransferase epsilon (Agpat5, Q8CGN6); Phosphatidate cytidylyltransferase 2 (Cds2, Q99L43); Phosphatidate cytidylyltransferase 2 (Cds2, Q6NSU1); CDP-diacylglycerol--glycerol-3-phosphate 3-phosphatidyltransferase, mitochondrial (Pgs1, Q8BHF7); CDP-diacylglycerol--glycerol-3-phosphate 3-phosphatidyltransferase, mitochondrial (Pgs1, Q8R4R7); Phosphatidylglycerophosphatase and protein-tyrosine phosphatase 1 (Ptpmt1, Q66GT5); Phosphatidylglycerophosphatase and protein-tyrosine phosphatase 1 (Ptpmt1, Q9D622); Glycerol-3-phosphate acyltransferase; Cardiolipin synthase

Genes in the diagram:
Gpam, Crls1

Metabolites:
CDP-DG(18:1(9Z)/22:6(4Z,7Z,10Z,13Z,16Z,19Z)); Coenzyme A; Cytidine monophosphate; Cytidine triphosphate; Dihydroxyacetone phosphate; Docosahexaenoyl-CoA; Glycerol 3-phosphate; Hydrogen Ion; LysoPA(18:1(9Z)/0:0); NAD; NADH; Oleoyl-CoA; PA(18:1(9Z)/22:6(4Z,7Z,10Z,13Z,16Z,19Z)); PG(16:0/16:0); PGP(18:1(9Z)/22:6(4Z,7Z,10Z,13Z,16Z,19Z)); Phosphate; Pyrophosphate; Water

References:
PMID 3027100, PMID 3755721, PMID 3015943, PMID 1721057, PMID 16682971, PMID 16141072